Streptomycin biosynthesis in Flexibacter litoralis (strain ATCC 23117 / DSM 6794 / NBRC 15988 / NCIMB 1366 / Sio-4)
Subsystem of Path2Models BMID000000142774, a genome-scale metabolic model of Flexibacter litoralis (strain ATCC 23117 / DSM 6794 / NBRC 15988 / NCIMB 1366 / Sio-4). It holds 5 reactions and 8 genes.
The model assigns no subsystems; reactions are grouped by the KEGG pathway of their KEGG reaction, so a group may be only a fragment of its pathway. Arrows are two-way because the pipeline did not curate directions.

reaction | equation | compartment | EC | gene rule | PMID
MNXR3546_i: 1D-myo-Inositol 3-phosphate phosphohydrolase | H2O + 1D-myo-inositol 3-phosphate(2-) <-> myo-inositol + phosphate | intracellular | 3.1.3.25 | Fleli_3646 | -
MNXR19172_i: dTDP-6-deoxy-L-talose:NADP+ 4-oxidoreductase | H(+) + dTDP-4-dehydro-6-deoxy-L-mannose(2-) + NADPH <-> NADP(+) + dTDP-6-deoxy-beta-L-mannose | intracellular | 1.1.1.133, 1.1.1.134 | Fleli_3435 | -
MNXR20325_i: dTDP-4-dehydro-6-deoxy-D-glucose 3,5-epimerase | dTDP-4-dehydro-6-deoxy-L-mannose(2-) <-> dTDP-4-dehydro-6-deoxy-alpha-D-glucose | intracellular | 5.1.3.13 | Fleli_0474 | -
MNXR5009_i: dTDPglucose 4,6-hydro-lyase | H2O + dTDP-4-dehydro-6-deoxy-alpha-D-glucose <-> dTDP-alpha-D-glucose | intracellular | 4.2.1.46 | Fleli_1624 or Fleli_3322 | -
MNXR31449_i: dTTP:alpha-D-glucose-1-phosphate thymidylyltransferase | H(+) + diphosphate(3-) + dTDP-alpha-D-glucose <-> H(+) + dTTP(3-) + alpha-D-glucose 1-phosphate(2-) | intracellular | 2.7.7.24, 2.7.7.33 | Fleli_1205 or Fleli_1431 or Fleli_1965 | -